Heme synthesis in Stenotrophomonas maltophilia RR 10
Subsystem of AGORA2 Stenotrophomonas maltophilia RR 10, a genome-scale metabolic model of Stenotrophomonas maltophilia RR 10, version 2.01. It holds 9 reactions and 10 genes.

1. Ferrochelatase, Cytosol
   Fe2+ + Protoporphyrin -> 2 proton + Protoheme  (cytosol)
   Genes: STMAL_RS0113160

2. Heme O synthase, EC 2.5.1.-
   Farnesyl diphosphate + Water + Protoheme -> Heme O + Diphosphate  (cytosol)
   Genes: STMAL_RS0100850

3. glutamate-1-semialdehyde aminotransferase, EC 5.4.3.8
   L-Glutamate 1-semialdehyde <-> 5-Amino-4-oxopentanoate  (cytosol)
   Genes: STMAL_RS0119325

4. Porphobilinogen Synthase, EC 4.2.1.24
   2 5-Amino-4-oxopentanoate -> 2 Water + proton + Porphobilinogen  (cytosol)
   Genes: STMAL_RS0102385

5. Hydroxymethylbilane Synthase, EC 2.5.1.61, 4.3.1.8
   Water + 4 Porphobilinogen -> Hydroxymethylbilane + 4 Ammonium  (cytosol)
   Genes: STMAL_RS0121165

6. Uroporphyrinogen-Iii Synthase, EC 4.2.1.75
   Hydroxymethylbilane -> Water + Uroporphyrinogen III  (cytosol)
   Genes: STMAL_RS0115595 or (STMAL_RS0119620 or WP_019338674.1)

7. Uroporphyrinogen Decarboxylase (Uroporphyrinogen Iii), EC 4.1.1.37
   4 proton + Uroporphyrinogen III -> 4 Carbon dioxide + Coproporphyrinogen III  (cytosol)
   Genes: STMAL_RS0101005

8. Coproporphyrinogen Oxidase (O2 Required), EC 1.3.3.3
   Coproporphyrinogen III + 2 proton + O2 -> 2 Carbon dioxide + 2 Water + Protoporphyrinogen IX  (cytosol)
   Genes: STMAL_RS0112930

9. uroporphyrinogen decarboxylase (uroporphyrinogen I), EC 4.1.1.37
   UroporphyrinogenI + 4 proton -> 4 Carbon dioxide + Coproporphyrinogen I  (cytosol)
   Genes: STMAL_RS0101005

Genes: STMAL_RS0112930, STMAL_RS0113160, STMAL_RS0119325, STMAL_RS0100850, STMAL_RS0121165, STMAL_RS0102385, STMAL_RS0115595, STMAL_RS0119620, WP_019338674.1, STMAL_RS0101005